Pathway: Galactose metabolism - Listeria monocytogenes serotype 4b LL195
KEGG pathway lmog00052
Organism: Listeria monocytogenes serotype 4b LL195 (Prokaryotes > Bacteria > Bacilli > Listeria)
The steps and any description are KEGG's general ones. This genome's genes are matched to them by orthology.
Class: Metabolism > Carbohydrate metabolism

[Galactose degradation, Leloir pathway, galactose => alpha-D-glucose-1P (module M00632, partly present)]
1. D-Galactose <=> alpha-D-Galactose (R10619, EC 5.1.3.3). Catalysed by aldose 1-epimerase: GALM (BN389_24390).
2. alpha-D-Galactose => alpha-D-Galactose 1-phosphate. Reaction R01092. No gene is listed for this step.
3. alpha-D-Galactose 1-phosphate + UDP-glucose <=> UDP-alpha-D-galactose + D-Glucose 1-phosphate. Reaction R00955. No gene is listed for this step.
4. UDP-alpha-D-galactose <=> UDP-glucose. UDP-glucose <=> UDP-alpha-D-galactose (R00291, EC 5.1.3.2). Catalysed by UDP-glucose 4-epimerase: galE (BN389_24400).

[Further reactions]
- D-Tagatose 6-phosphate <=> D-Tagatose 1,6-bisphosphate. D-Tagatose 6-phosphate + ATP <=> D-Tagatose 1,6-bisphosphate + ADP (R03236, EC 2.7.1.11). Catalysed by 6-phosphofructokinase 1: pfkA (BN389_15960).
- D-Tagatose 1,6-bisphosphate <=> Glycerone phosphate + D-Glyceraldehyde 3-phosphate (R01069, EC 4.1.2.40). Catalysed by tagatose 1,6-diphosphate aldolase: lacD (BN389_05760).
- D-Tagatose 6-phosphate <=> D-Tagatose 1,6-bisphosphate. CTP + D-Tagatose 6-phosphate <=> CDP + D-Tagatose 1,6-bisphosphate (R03237, EC 2.7.1.11). Catalysed by 6-phosphofructokinase 1: pfkA.
- D-Tagatose 6-phosphate <=> D-Tagatose 1,6-bisphosphate. UTP + D-Tagatose 6-phosphate <=> UDP + D-Tagatose 1,6-bisphosphate (R03238, EC 2.7.1.11). Catalysed by 6-phosphofructokinase 1: pfkA.
- D-Tagatose 6-phosphate <=> D-Tagatose 1,6-bisphosphate. ITP + D-Tagatose 6-phosphate <=> IDP + D-Tagatose 1,6-bisphosphate (R03239, EC 2.7.1.11). Catalysed by 6-phosphofructokinase 1: pfkA.
- Galactitol => Galactitol 1-phosphate. Galactitol + Protein N(pi)-phospho-L-histidine <=> Galactitol 1-phosphate + Protein histidine (R05570, EC 2.7.1.200). Catalysed by galactitol PTS system EIIA component: BN389_05410, BN389_21270, BN389_26330; galactitol PTS system EIIB component: BN389_05450, sgcB (BN389_21260), gatB_2 (BN389_26320); galactitol PTS system EIIC component: sgcC (BN389_05460), gatC_2 (BN389_21250), gatC_3 (BN389_26310).
- alpha-D-Glucose <=> alpha-D-Glucose 6-phosphate. ATP + alpha-D-Glucose <=> ADP + alpha-D-Glucose 6-phosphate (R01786, EC 2.7.1.2). Catalysed by glucokinase: glcK (BN389_13630).
- Sucrose => D-Glucose + D-Fructose. Sucrose + H2O <=> D-Fructose + D-Glucose (R00801, EC 3.2.1.10, 3.2.1.20). Catalysed by oligo-1,6-glucosidase: malL (BN389_01970), malL_2 (BN389_02730); alpha-glucosidase: BN389_01960.
- D-Glucose 1-phosphate <=> UDP-glucose. UTP + D-Glucose 1-phosphate <=> Diphosphate + UDP-glucose (R00289, EC 2.7.7.9). Catalysed by UTP--glucose-1-phosphate uridylyltransferase: cap4C (BN389_11120).
- D-Glucose 1-phosphate <=> alpha-D-Glucose 6-phosphate (R00959, EC 5.4.2.2). Catalysed by phosphoglucomutase: pgcA_2 (BN389_24380).
